Glycolysis / Gluconeogenesis in Limosilactobacillus reuteri
Subsystem of Lreu_TMW1_656 (Lactobacillus_reuteri_MM41A_GEM), a genome-scale metabolic model of Limosilactobacillus reuteri. It holds 15 reactions and 54 genes.
The model file names no subsystems; reactions are grouped by the subsystem or pathway that their identifiers have in BiGG, VMH, KEGG or MetaCyc, so a group may be only a fragment of its pathway.

1. Enolase (ENO), EC 4.2.1.11
   D-Glycerate 2-phosphate <=> H2O + Phosphoenolpyruvate  (cytosol)
   Genes: HQ33_RS00965 or lp_1920_missing

2. Pyruvate kinase (PYK), EC 2.7.1.40
   ADP + H+ + Phosphoenolpyruvate => ATP + Pyruvate  (cytosol)
   Genes: b1854_missing or HQ33_RS03090

3. L-lactate dehydrogenase (LDH_L), EC 1.1.1.27
   L-Lactate + Nicotinamide adenine dinucleotide <=> H+ + Nicotinamide adenine dinucleotide - reduced + Pyruvate  (cytosol)
   Genes: LLMG_RS07210_missing or LLMG_RS02010_missing or HQ33_RS02915 or HQ33_RS04995 or HQ33_RS02915 or HQ33_RS04995 or HQ33_RS08995 or HQ33_RS02910 or HQ33_RS00145 or LAR_RS10050_missing or HQ33_RS02915 or (HQ33_RS00855 and HQ33_RS00860 and HQ33_RS00865)

4. Pyruvate dehydrogenase (PDH), EC 1.2.1.-, 1.2.1.51, 1.2.4.1, 1.8.1.4, 2.3.1.12
   Coenzyme A + Nicotinamide adenine dinucleotide + Pyruvate => Acetyl-CoA + CO2 + Nicotinamide adenine dinucleotide - reduced  (cytosol)
   Genes: (HQ33_RS02520 and LLMG_RS00400_missing and HQ33_RS02510 and HQ33_RS02525) or (HQ33_RS02525 and HQ33_RS02520 and b0114_missing) or (lp_2153_missing and HQ33_RS02510 and HQ33_RS02520 and HQ33_RS02525) or (HQ33_RS02525 and HQ33_RS02510 and LAR_RS03445_missing and HQ33_RS02520) Closed in the default model.

5. Glucose-1-phosphatase (G1PP), EC 3.1.3.10
   D-Glucose 1-phosphate + H2O => D-Glucose + Phosphate  (cytosol)
   Genes: b3885_missing or b2293_missing or HQ33_RS09155

6. Hexokinase (D-glucose:ATP) (HEX1), EC 2.7.1.1, 2.7.1.2
   ATP + D-Glucose => ADP + D-Glucose 6-phosphate + H+  (cytosol)
   Genes: HQ33_RS04660

7. Glucose-6-phosphate phosphatase (G6PP), EC 3.1.3.58, 3.1.3.9
   D-Glucose 6-phosphate + H2O => D-Glucose + Phosphate  (cytosol)
   Genes: b3826_missing or HQ33_RS01805 or b2293_missing

8. Glucose-6-phosphate isomerase (PGI), EC 5.3.1.9
   D-Glucose 6-phosphate <=> D-Fructose 6-phosphate  (cytosol)
   Genes: HQ33_RS01210

9. Phosphofructokinase, PfkB (PFK), EC 2.7.1.11
   ATP + D-Fructose 6-phosphate <=> ADP + D-Fructose 1,6-bisphosphate + H+  (cytosol)
   Genes: HQ33_RS01040

10. Fructose-bisphosphate aldolase (FBA), EC 4.1.2.13
   D-Fructose 1,6-bisphosphate <=> Dihydroxyacetone phosphate + Glyceraldehyde 3-phosphate  (cytosol)
   Genes: HQ33_RS09215

11. Triose-phosphate isomerase (TPI), EC 5.3.1.1
   Dihydroxyacetone phosphate <=> Glyceraldehyde 3-phosphate  (cytosol)
   Genes: HQ33_RS09210 or HQ33_RS08875 or HQ33_RS00960

12. Glyceraldehyde-3-phosphate dehydrogenase (GAPD), EC 1.2.1.12, 1.2.1.59
   Glyceraldehyde 3-phosphate + Nicotinamide adenine dinucleotide + Phosphate <=> 3-Phospho-D-glyceroyl phosphate + H+ + Nicotinamide adenine dinucleotide - reduced  (cytosol)
   Genes: LLMG_RS02785_missing or HQ33_RS00950

13. Phosphoglycerate kinase (PGK), EC 2.7.2.3
   3-Phospho-D-glycerate + ATP <=> 3-Phospho-D-glyceroyl phosphate + ADP  (cytosol)
   Genes: HQ33_RS00955

14. Fructose-bisphosphatase (FBP), EC 3.1.3.11
   D-Fructose 1,6-bisphosphate + H2O => D-Fructose 6-phosphate + Phosphate  (cytosol)
   Genes: b2930_missing or b4232_missing or b3925_missing or HQ33_RS09155

15. Phosphoglycerate mutase (PGM), EC 5.4.2.1, 5.4.2.11, 5.4.2.12
   D-Glycerate 2-phosphate <=> 3-Phospho-D-glycerate  (cytosol)
   Genes: HQ33_RS02400 or HQ33_RS08785 or LLMG_RS07955_missing or HQ33_RS08785 or b3612_missing or lp_0205_missing or lp_0900_missing or HQ33_RS07625 or lp_1785_missing or HQ33_RS02400 or lp_2785_missing or lp_2868_missing or HQ33_RS08785 or HQ33_RS00440 or HQ33_RS09220 or HQ33_RS06820 or HQ33_RS02400 or HQ33_RS08785 or HQ33_RS00440 or LAR_RS09175_missing or HQ33_RS07625

Genes: HQ33_RS00965, lp_1920_missing, HQ33_RS09215, b2930_missing, b4232_missing, b3925_missing, HQ33_RS09155, b3885_missing, b2293_missing, b3826_missing, HQ33_RS01805, LLMG_RS02785_missing, HQ33_RS00950, HQ33_RS04660, LLMG_RS07210_missing, LLMG_RS02010_missing, HQ33_RS02915, HQ33_RS04995, HQ33_RS08995, HQ33_RS02910, HQ33_RS00145, LAR_RS10050_missing, HQ33_RS00855, HQ33_RS00860, HQ33_RS00865, HQ33_RS02520, LLMG_RS00400_missing, HQ33_RS02510, HQ33_RS02525, b0114_missing, lp_2153_missing, LAR_RS03445_missing, HQ33_RS01040, HQ33_RS01210, HQ33_RS00955, HQ33_RS02400, HQ33_RS08785, LLMG_RS07955_missing, b3612_missing, lp_0205_missing, lp_0900_missing, HQ33_RS07625, lp_1785_missing, lp_2785_missing, lp_2868_missing, HQ33_RS00440, HQ33_RS09220, HQ33_RS06820, LAR_RS09175_missing, b1854_missing, HQ33_RS03090, HQ33_RS09210, HQ33_RS08875, HQ33_RS00960